A KEGG organism pathway
Organism: Rahnella aceris ZF458 (Prokaryotes > Bacteria > Enterobacteria > Rahnella)
The steps and any description are KEGG's general ones. This genome's genes are matched to them by orthology.

[Reactions]
  L-Asparagine => L-Aspartate. L-Asparagine + H2O <=> L-Aspartate + Ammonia (R00485, EC 3.5.1.1). Catalysed by L-asparaginase: ansA (JHW33_06560); L-asparaginase / beta-aspartyl-peptidase: JHW33_01480.
  3-Cyano-L-alanine => gamma-Glutamyl-beta-cyanoalanine. 3-Cyano-L-alanine + L-Glutamate <=> gamma-Glutamyl-beta-cyanoalanine + H2O (R03970, EC 2.3.2.2). Catalysed by gamma-glutamyltranspeptidase / glutathione hydrolase: JHW33_04890, ggt (JHW33_11145).
  3-Aminopropiononitrile => gamma-Glutamyl-beta-aminopropiononitrile. 3-Aminopropiononitrile + L-Glutamate <=> gamma-Glutamyl-beta-aminopropiononitrile + H2O (R03971, EC 2.3.2.2). Catalysed by gamma-glutamyltranspeptidase / glutathione hydrolase: JHW33_04890, ggt.
  Dhurrin => (S)-4-Hydroxymandelonitrile. Dhurrin + H2O <=> (S)-4-Hydroxymandelonitrile + beta-D-Glucose (R10035, EC 3.2.1.21). Catalysed by beta-glucosidase: JHW33_06900, bglX (JHW33_19310).
  Glycine <=> L-Serine. 5,10-Methylenetetrahydrofolate + Glycine + H2O <=> Tetrahydrofolate + L-Serine (R00945, EC 2.1.2.1). Catalysed by glycine hydroxymethyltransferase: JHW33_21850.
  Prunasin => Mandelonitrile. Prunasin + H2O <=> Mandelonitrile + D-Glucose (R02558, EC 3.2.1.21). Catalysed by beta-glucosidase: JHW33_06900, bglX.
  Amygdalin => Prunasin. Prunasin + D-Glucose <=> Amygdalin + H2O (R02985, EC 3.2.1.21). Catalysed by beta-glucosidase: JHW33_06900, bglX.
  Lotaustralin => (2R)-2-Hydroxy-2-methylbutanenitrile. Lotaustralin + H2O <=> (2R)-2-Hydroxy-2-methylbutanenitrile + beta-D-Glucose (R10039, EC 3.2.1.21). Catalysed by beta-glucosidase: JHW33_06900, bglX.
  Linamarin => Acetone cyanohydrin. Linamarin + H2O <=> Acetone cyanohydrin + beta-D-Glucose (R10040, EC 3.2.1.21). Catalysed by beta-glucosidase: JHW33_06900, bglX.

Name of this pathway: Cyanoamino acid metabolism - Rahnella aceris ZF458
KEGG pathway race00460
Class: Metabolism > Metabolism of other amino acids
